AGORA2 Rhodococcus erythropolis XP: Ubiquinone and other terpenoid-quinone biosynthesis
Organism: Rhodococcus erythropolis XP
18 reactions and 11 genes.

1. S-adenosylmethione:2-demthylmenaquinole methyltransferase (menaquinone 8), EC 2.1.1.163
   2-Demethylmenaquinol 8 + S-Adenosyl-L-methionine → S-Adenosyl-L-homocysteine + H+ + Menaquinol 8  (cytosol)

2. S-adenosylmethione:2-demthylmenaquinone methyltransferase (menaquinone 8)
   2-Demethylmenaquinone 8 + S-Adenosyl-L-methionine ⇌ S-Adenosyl-L-homocysteine + H+ + Menaquinone 8  (cytosol)
   Genes: 1078016.3.133.peg

3. 2-heptaprenyl-1,4-naphthoquinone methyltransferase (EC 2.1.1.163), EC 2.1.1.-
   S-Adenosyl-L-methionine + Demethylphylloquinone ⇌ S-Adenosyl-L-homocysteine + H+ + phylloquinone  (cytosol)
   Genes: KEI_RS0109220

4. Chorismate pyruvate lyase, EC 4.1.3.40
   chorismate → 4-hydroxybenzoate + Pyruvate  (cytosol)

5. Hydroxybenzoate octaprenyltransferase, EC 2.5.1.39
   4-hydroxybenzoate + all-trans-Octaprenyl diphosphate → 3-Octaprenyl-4-hydroxybenzoate + Diphosphate  (cytosol)

6. Octaprenyl-hydroxybenzoate decarboxylase, EC 4.1.1.-
   3-Octaprenyl-4-hydroxybenzoate + H+ → 2-Octaprenylphenol + CO2  (cytosol)

7. 2-Octaprenylphenol hydroxylase (anaerobic)
   2-Octaprenylphenol + 2 ATP + 3 H2O + NAD+ → 2-Octaprenyl-6-hydroxyphenol + 2 ADP + 3 H+ + NADH + 2 phosphate  (cytosol)

8. 2-octaprenyl-6-hydroxyphenol methylase, EC 2.1.1.222, 2.1.1.64
   2-Octaprenyl-6-hydroxyphenol + S-Adenosyl-L-methionine → 2-Octaprenyl-6-methoxyphenol + S-Adenosyl-L-homocysteine + H+  (cytosol)

9. 2-octaprenyl-6-methoxyphenol hydroxylase (anaerobic), EC 1.14.13.-
   2-Octaprenyl-6-methoxyphenol + 2 ATP + 3 H2O + NAD+ → 2-Octaprenyl-6-methoxy-1,4-benzoquinol + 2 ADP + 3 H+ + NADH + 2 phosphate  (cytosol)

10. 2-Octaprenyl-6-methoxy-benzoquinol methylase, EC 2.1.1.201
   2-Octaprenyl-6-methoxy-1,4-benzoquinol + S-Adenosyl-L-methionine → 2-Octaprenyl-3-methyl-6-methoxy- 1,4-benzoquinol + S-Adenosyl-L-homocysteine + H+  (cytosol)

11. 2-Octaprenyl-3-methyl-6-methoxy-1,4-benzoquinol hydroxylase (anaerobic), EC 1.14.13.-
   2-Octaprenyl-3-methyl-6-methoxy- 1,4-benzoquinol + 2 ATP + 3 H2O + NAD+ → 2-Octaprenyl-3-methyl-5-hydroxy-6-methoxy-1,4-benzoquinol + 2 ADP + 3 H+ + NADH + 2 phosphate  (cytosol)

12. 3-Dimethylubiquinonol 3-methyltransferase, EC 2.1.1.64
   2-Octaprenyl-3-methyl-5-hydroxy-6-methoxy-1,4-benzoquinol + S-Adenosyl-L-methionine → S-Adenosyl-L-homocysteine + H+ + Ubiquinol-8  (cytosol)

13. 2-succinyl-5-enolpyruvyl-6-hydroxy-3-cyclohexene-1-carboxylic-acid synthase, EC 2.2.1.9
   2-Oxoglutarate + H+ + Isochorismate → 2-Succinyl-5-enolpyruvyl-6-hydroxy-3-cyclohexene-1-carboxylate + CO2  (cytosol)
   Genes: 1078016.3.136.peg

14. O-succinylbenzoate-CoA synthase, EC 4.2.1.-
   2-Succinyl-6-hydroxy-2,4-cyclohexadiene-1-carboxylate → H2O + o-Succinylbenzoate  (cytosol)
   Genes: 1078016.3.140.peg or 1078016.3.1214.peg or 1078016.3.3303.peg

15. o-succinylbenzoate-CoA ligase, EC 6.2.1.26
   ATP + CoA + o-Succinylbenzoate → AMP + Diphosphate + O-Succinylbenzoyl-CoA  (cytosol)
   Genes: 1078016.3.153.peg or 1078016.3.6184.peg

16. 1,4-dihydroxy-2-naphthoyl-CoA synthase
   H+ + O-Succinylbenzoyl-CoA → 1,4-Dihydroxy-2-naphthoyl-CoA + H2O  (cytosol)
   Genes: KEI_RS0100715

17. naphthoate synthase, EC 4.1.3.36
   O-Succinylbenzoyl-CoA → CoA + 1,4-Dihydroxy-2-naphthoate  (cytosol)
   Genes: 1078016.3.142.peg

18. 1,4-dihydroxy-2-naphthoate octaprenyltransferase
   1,4-Dihydroxy-2-naphthoate + all-trans-Octaprenyl diphosphate → 2-Demethylmenaquinone 8 + CO2 + H+ + Diphosphate  (cytosol)
   Genes: 1078016.3.160.peg